One subsystem of KBase model GCF_000017305.1, a genome-scale metabolic model of Kineococcus radiotolerans SRS30216 = ATCC BAA-149: 15 reactions and 22 genes.
The model file names no subsystems; reactions are grouped by the subsystem or pathway that their identifiers have in BiGG, VMH, KEGG or MetaCyc, so a group may be only a fragment of its pathway.

- L-Alanine + Glyoxalate <-> Pyruvate + Glycine in the cytosol. L-Alanine:glyoxylate aminotransferase (EC 2.6.1.44), encoded by KRAD_RS00695.
- H2O + NAD + L-Alanine <-> NADH + NH3 + Pyruvate + H+ in the cytosol. L-Alanine:NAD+ oxidoreductase (deaminating) (EC 1.4.1.1), encoded by KRAD_RS13420.
- 2 H2O + NAD + 1-Pyrroline-5-carboxylate <-> NADH + L-Glutamate + H+ in the cytosol. (S)-1-pyrroline-5-carboxylate:NAD+ oxidoreductase (EC 1.5.1.12), encoded by KRAD_RS11350.
- L-Glutamine + D-fructose-6-phosphate <-> L-Glutamate + D-Glucosamine phosphate in the cytosol. L-glutamine:D-fructose-6-phosphate isomerase (deaminating) (EC 2.6.1.16), encoded by KRAD_RS07490.
- H2O + NAD + L-Glutamate <-> NADH + NH3 + 2-Oxoglutarate + H+ in the cytosol. L-Glutamate:NAD+ oxidoreductase (deaminating) (EC 1.4.1.2, 1.4.1.3, 1.4.1.4), encoded by KRAD_RS24535 and KRAD_RS14930.
- 2-Oxoglutarate + GABA <-> L-Glutamate + 4-Oxobutanoate in the cytosol. 4-Aminobutanoate:2-oxoglutarate aminotransferase (EC 2.6.1.19), encoded by KRAD_RS03935.
- ATP + NH3 + L-Glutamate -> ADP + Phosphate + L-Glutamine + H+ in the cytosol. L-Glutamate:ammonia ligase (ADP-forming) (EC 6.3.1.2), encoded by KRAD_RS11660 or (KRAD_RS17515 and KRAD_RS17540).
- H2O + ATP + L-Aspartate + L-Glutamine -> PPi + AMP + L-Glutamate + 2 H+ + L-Asparagine in the cytosol. L-aspartate:L-glutamine amido-ligase (AMP-forming) (EC 6.3.5.4), encoded by KRAD_RS16980.
- 2-Oxoglutarate + L-Aspartate <-> L-Glutamate + Oxaloacetate in the cytosol. L-Aspartate:2-oxoglutarate aminotransferase (EC 2.6.1.1), encoded by KRAD_RS15940 and KRAD_RS07745.
- NADP + 2 L-Glutamate <-> NADPH + 2-Oxoglutarate + L-Glutamine + H+ in the cytosol. L-Glutamate:NADP+ oxidoreductase (transaminating) (EC 1.4.1.13), encoded by KRAD_RS19240 and KRAD_RS19235.
- H2O + L-Glutamine -> NH3 + L-Glutamate in the cytosol. L-Glutamine amidohydrolase (EC 3.5.1.2, 3.5.1.38, 6.3.5.4), encoded by KRAD_RS17510.
- H2O + L-Asparagine -> NH3 + L-Aspartate in the cytosol. L-Asparagine amidohydrolase (EC 3.5.1.1, 3.5.1.38), encoded by KRAD_RS10900 and KRAD_RS15895 and KRAD_RS21320.
- H2O + O2 + L-Aspartate -> NH3 + H2O2 + Oxaloacetate in the cytosol. L-Aspartic acid:oxygen oxidoreductase (deaminating) (EC 1.4.3.16, 1.4.3.2), encoded by KRAD_RS16150.
- ATP + L-Aspartate + Citrulline <-> PPi + AMP + 2 H+ + L-Argininosuccinate in the cytosol. L-Citrulline:L-aspartate ligase (AMP-forming) (EC 6.3.4.5), encoded by KRAD_RS07280.
- L-Argininosuccinate <-> L-Arginine + Fumarate in the cytosol. 2-(Nomega-L-arginino)succinate arginine-lyase (fumarate-forming) (EC 4.3.2.1), encoded by KRAD_RS18215.

Subsystem: Alanine, aspartate and glutamate metabolism